One subsystem of AGORA2 Helicobacter pylori CPY6261, a genome-scale metabolic model of Helicobacter pylori CPY6261, version 2.01: 11 reactions and 18 genes.
Reactions are grouped by the subsystem they have in other AGORA2 strains.

1. Amide hydrolase
   Amide + H2O <-> R total + Ammonium  (cytoplasm)
   Genes: DV55_RS06520

2. cyclic 2,3-diphosphoglycerate synthase
   2,3-bisphosphonato-D-glycerate(5-) + ATP + H+ <-> ADP + Cyclic 2,3-bisphospho-D-glycerate + phosphate  (cytoplasm)
   Genes: DV55_RS05745

3. D-Glyceraldehyde 3-phosphate phosphatase
   L-arginine + Glyceraldehyde 3-phosphate <-> H+ + L-N2-(2-Carboxyethyl)arginine + phosphate  (cytoplasm)
   Genes: DV55_RS06780 or WP_000346485.1

4. Carboxylic Acid Dissociation, EC 4.2.1.1
   CO2 + H2O <-> H+ + Bicarbonate  (cytoplasm)
   Genes: WP_001870877.1 or WP_000642964.1 or DV55_RS03435 or DV55_RS07615 or WP_000650236.1

5. S-Adenosyl-L-Methionine:tRNA Guanine N7-Methyltransferase;, EC 2.1.1.33
   tRNA-Containing-N7-Methylguanine + S-Adenosyl-L-homocysteine + H+ <-> tRNA-Guanine + S-Adenosyl-L-methionine  (cytoplasm)
   Genes: WP_000634656.1 or WP_001870861.1

6. Aminoacyl-tRNA Aminoacylhydrolase, EC 3.1.1.29
   N-Substituted-Aminoacyl-tRNA + H2O -> N-Substituted-Amino-Acid + tRNA  (cytoplasm)
   Genes: DV55_RS08645

7. alcohol:NAD+ oxidoreductase
   2-Hydroxymethylnaphthalene + NAD+ <-> 2-Naphthaldehyde + H+ + NADH  (cytoplasm)
   Genes: DV55_RS07210

8. alcohol:NAD+ oxidoreductase
   1-Hydroxymethylnaphthalene + NAD+ <-> 1-Naphthaldehyde + H+ + NADH  (cytoplasm)
   Genes: DV55_RS07210

9. primary_alcohol:NAD+ oxidoreductase
   Primary alcohol + NAD+ <-> Aldehyde + H+ + NADH  (cytoplasm)
   Genes: DV55_RS07210

10. Peroxidase (Multiple Substrates), EC 1.11.1.21, 1.11.1.6, 1.11.1.7
   Hydrogen peroxide + methanol -> formaldehyde + 2 H2O  (cytoplasm)
   Genes: DV55_RS05945 or WP_000719534.1 or DV55_RS05910 or WP_000247375.1 or WP_000961632.1

11. Secondary_alcohol:NAD+ oxidoreductase
   Secondary alcohol + NAD+ <-> H+ + Ketone + NADH  (cytoplasm)
   Genes: DV55_RS07210

Genes: DV55_RS06520, DV55_RS05745, DV55_RS06780, WP_000346485.1, WP_001870877.1, WP_000642964.1, DV55_RS03435, DV55_RS07615, WP_000650236.1, WP_000634656.1, WP_001870861.1, DV55_RS08645, DV55_RS07210, DV55_RS05945, WP_000719534.1, DV55_RS05910, WP_000247375.1, WP_000961632.1

Subsystem: Miscellaneous